bin_151 (hariszaf/microbetag): Methane metabolism
Organism: an organism or community that the file does not name
4 reactions and 4 genes.
The model file names no subsystems; reactions are grouped by the subsystem or pathway that their identifiers have in BiGG, VMH, KEGG or MetaCyc, so a group may be only a fragment of its pathway.

reaction | equation | compartment | EC | gene rule | PMID
S-(hydroxymethyl)glutathione synthase | GSH + Formaldehyde <-> S-(Hydroxymethyl)glutathione | cytosol | 4.4.1.22 | - | -
ATP:D-fructose-6-phosphate 1-phosphotransferase | D-fructose-6-phosphate + ATP -> D-fructose-1,6-bisphosphate + ADP + H+ | cytosol | 2.7.1.11 | bin_151.peg.1613 | -
D-Fructose-1,6-bisphosphate 1-phosphohydrolase | H2O + D-fructose-1,6-bisphosphate -> Phosphate + D-fructose-6-phosphate | cytosol | 3.1.3.11 | bin_151.peg.1866 or bin_151.peg.989 | -
D-fructose-1,6-bisphosphate D-glyceraldehyde-3-phosphate-lyase (glycerone-phosphate-forming) | D-fructose-1,6-bisphosphate <-> Glycerone-phosphate + Glyceraldehyde3-phosphate | cytosol | 4.1.2.13 | bin_151.peg.153 | -